One subsystem of AGORA 1.03 Desulfovibrio sp. 3_1_syn3, a genome-scale metabolic model of Desulfovibrio sp. 3_1_syn3: 4 reactions and 5 genes.

reaction | equation | compartment | EC | gene rule | PMID
8-amino-7-oxononanoate synthase | L-alanine + H+ + Pimeloyl-CoA ⇌ 8-Amino-7-oxononanoate + CO2 + CoA | cytosol | 2.3.1.47 | 457398.5.peg.1121 or 457398.5.peg.2265 | -
adenosylmethionine-8-amino-7-oxononanoate transaminase | 8-Amino-7-oxononanoate + S-Adenosyl-L-methionine ⇌ S-Adenosyl-4-methylthio-2-oxobutanoate + 7,8-Diaminononanoate | cytosol | 2.6.1.62 | 457398.5.peg.1807 | -
biotin-carboxyl-carrier-protein:carbon-dioxide ligase (ADP-forming) | Holocarboxylase (biotin covalent bound to Lys residue of apoC) + ATP + Bicarbonate → ADP + Carboxybiotin-carboxyl-carrier protein + H+ + phosphate | cytosol | - | 457398.5.peg.1152 | -
Biotin synthase | S-Adenosyl-L-methionine + Dethiobiotin + Sulfur → Biotin + 5-Deoxyadenosine + H+ + L-methionine | cytosol | 2.8.1.6 | 457398.5.peg.1806 | -

Genes: 457398.5.peg.1807, 457398.5.peg.1121, 457398.5.peg.2265, 457398.5.peg.1152, 457398.5.peg.1806

Subsystem: Biotin metabolism